Cysteine and methionine metabolism in Marinomonas posidonica (strain CECT 7376 / NCIMB 14433 / IVIA-Po-181)
Subsystem of Path2Models BMID000000141365, a genome-scale metabolic model of Marinomonas posidonica (strain CECT 7376 / NCIMB 14433 / IVIA-Po-181). It holds 30 reactions and 43 genes.
The model assigns no subsystems; reactions are grouped by the KEGG pathway of their KEGG reaction, so a group may be only a fragment of its pathway. Arrows are two-way because the pipeline did not curate directions.

reaction | equation | compartment | EC | gene rule | PMID
ATP:L-aspartate 4-phosphotransferase | ATP + L-aspartate(1-) <=> 4-phosphonato-L-aspartic acid(2-) + ADP | intracellular | 2.7.2.4 | Mar181_0676 or Mar181_2692 or MetaCyc_GI6N_690_MONOMER or MetaCyc_GI6N_2779_MONOMER | -
L-Aspartate-4-semialdehyde:NADP+ oxidoreductase (phosphorylating) | H(+) + 4-phosphonato-L-aspartic acid(2-) + NADPH <=> L-aspartate 4-semialdehyde + NADP(+) + phosphate | intracellular | 1.2.1.11 | Mar181_1890 or MetaCyc_GI6N_1960_MONOMER | -
L-Homoserine:NAD+ oxidoreductase | H(+) + NADH(2-) + L-aspartate 4-semialdehyde <=> L-homoserine zwitterion + NAD(+) | intracellular | 1.1.1.3 | Mar181_0606 | -
L-homoserine:NADP+ oxidoreductase | H(+) + L-aspartate 4-semialdehyde + NADPH <=> L-homoserine zwitterion + NADP(+) | intracellular | 1.1.1.3 | Mar181_0606 or MetaCyc_GI6N_620_MONOMER | -
Acetyl-CoA:L-homoserine O-acetyltransferase | CoA + O-acetyl-L-homoserine zwitterion <=> acetyl-CoA(4-) + L-homoserine zwitterion | intracellular | 2.3.1.31 | Mar181_3416 or MetaCyc_GI6N_3525_MONOMER | -
acetyl-CoA:L-serine O-acetyltransferase | CoA + O-acetyl-L-serine zwitterion <=> acetyl-CoA(4-) + L-serine | intracellular | 2.3.1.30 | Mar181_0850 or MetaCyc_GI6N_881_MONOMER | -
L-Serine hydro-lyase | 2-aminoacrylic acid + H2O <=> L-serine | intracellular | 4.3.1.17 | Mar181_0955 | -
Methylthioadenosine methylthioribohydrolase | adenine + 5-S-methyl-5-thio-alpha-D-ribofuranose <=> 5'-S-methyl-5'-thioadenosine + H2O | intracellular | 3.2.2.16, 3.2.2.9 | Mar181_3397 | -
S-adenosylmethioninamine:spermidine 3-aminopropyltransferase | H(+) + 5'-S-methyl-5'-thioadenosine + spermine(4+) <=> spermidine(3+) + S-adenosylmethioninaminium | intracellular | 2.5.1.16, 2.5.1.22 | MetaCyc_GI6N_1898_MONOMER | -
S-adenosyl-L-methionine carboxy-lyase [(5-deoxy-5-adenosyl)(3-aminopropyl)methylsulfonium-forming] | H(+) + S-adenosyl-L-methionine <=> CO(2) + S-adenosylmethioninaminium | intracellular | 4.1.1.50 | - | -
L-cystathionine L-homocysteine-lyase (deaminating; pyruvate-forming) | H2O + L-cystathionine dizwitterion <=> homocysteine zwitterion + NH4(+) + pyruvate | intracellular | 4.4.1.8 | Mar181_0745 or MetaCyc_GI6N_776_MONOMER | -
O4-succinyl-L-homoserine:hydrogen sulfide S-(3-amino-3-carboxypropyl)transferase | O-succinyl-L-homoserinate(1-) + hydrogen sulfide <=> homocysteine zwitterion + succinate(2-) | intracellular | 2.5.1.-, 2.5.1.48, 4.2.99.9 | Mar181_1611 or MetaCyc_GI6N_1664_MONOMER | -
5-Methyltetrahydrofolate:L-homocysteine S-methyltransferase | L-methionine zwitterion + (6S)-5,6,7,8-tetrahydrofolate <=> homocysteine zwitterion + 5-methyltetrahydrofolate(2-) | intracellular | 2.1.1.13, 2.1.1.14 | Mar181_1787 or MetaCyc_GI6N_1857_MONOMER | -
S-(5-deoxy-D-ribos-5-yl)-L-homocysteine homocysteine-lyase [(4S)-4,5-dihydroxypentan-2,3-dione-forming] | homocysteine zwitterion + (S)-4,5-dihydroxypentane-2,3-dione <=> S-(5-deoxy-D-ribos-5-yl)-L-homocysteine zwitterion | intracellular | 4.4.1.21 | Mar181_2581 or MetaCyc_GI6N_2668_MONOMER | -
S-Adenosyl-L-homocysteine homocysteinylribohydrolase | adenine + S-(5-deoxy-D-ribos-5-yl)-L-homocysteine zwitterion <=> S-adenosyl-L-homocysteine + H2O | intracellular | 3.2.2.9 | Mar181_3397 or MetaCyc_GI6N_3505_MONOMER | -
S-Adenosyl-L-methionine:DNA (cytosine-5-)-methyltransferase | H(+) + a DNA 5-methylcytosine + S-adenosyl-L-homocysteine <=> DNA-Cytosines + S-adenosyl-L-methionine | intracellular | 2.1.1.37 | Mar181_0152 or MetaCyc_GI6N_152_MONOMER | -
ATP:L-methionine S-adenosyltransferase | H2O + ATP + L-methionine zwitterion <=> diphosphate(3-) + S-adenosyl-L-methionine + phosphate | intracellular | 2.5.1.6 | Mar181_3404 or MetaCyc_GI6N_3513_MONOMER | -
S-Adenosyl-L-methionine:L-homocysteine S-methyltransferase | H(+) + S-adenosyl-L-homocysteine + L-methionine zwitterion <=> homocysteine zwitterion + S-adenosyl-L-methionine | intracellular | 2.1.1.-, 2.1.1.10 | Mar181_1787 or MetaCyc_GI6N_1168_MONOMER or MetaCyc_GI6N_2970_MONOMER | -
O-acetyl-L-homoserine:hydrogen sulfide S-(3-amino-3-carboxypropyl)transferase | O-acetyl-L-homoserine zwitterion + hydrogen sulfide <=> homocysteine zwitterion + acetate | intracellular | 2.5.1.49, 4.2.99.10, 4.2.99.8 | Mar181_2297 or MetaCyc_GI6N_2375_MONOMER | -
O3-acetyl-L-serine:hydrogen-sulfide 2-amino-2-carboxyethyltransferase | acetate + L-cysteine zwitterion <=> O-acetyl-L-serine zwitterion + hydrogen sulfide | intracellular | 2.5.1.47, 2.5.1.49, 2.5.1.65, 4.2.99.8 | Mar181_1529 or Mar181_2652 or MetaCyc_GI6N_1581_MONOMER or MetaCyc_GI6N_2375_MONOMER or MetaCyc_GI6N_2739_MONOMER | -
O3-Acetyl-L-serine acetate-lyase (adding hydrogen sulfide) | H(+) + S-sulfo-L-cysteine + acetate <=> trioxidosulfanidosulfate(1-) + O-acetyl-L-serine zwitterion | intracellular | 2.5.1.47, 2.5.1.48 | Mar181_2652 or MetaCyc_GI6N_1581_MONOMER or MetaCyc_GI6N_2375_MONOMER or MetaCyc_GI6N_2739_MONOMER | -
3-Mercaptopyruvate:cyanide sulfurtransferase | pyruvate + trioxidosulfanidosulfate(1-) <=> 3-mercaptopyruvate + HSO(3)(-) | intracellular | 2.8.1.2 | Mar181_0769 | -
O-acetyl-L-homoserine acetate-lyase (L-homocysteine forming) | H(+) + thioredoxin + trioxidosulfanidosulfate(1-) + O-acetyl-L-homoserine zwitterion <=> homocysteine zwitterion + thioredoxin disulfide + acetate + HSO(3)(-) | intracellular | 2.5.1.49 | Mar181_2297 | -
Trimethylaminoacetate:L-homosysteine S-methyltransferase | homocysteine zwitterion + betaine <=> N,N-dimethylglycine zwitterion + L-methionine zwitterion | intracellular | 2.1.1.5 | Mar181_1787 | -
5-Methyltetrahydropteroyltri-L-glutamate:L-homocysteine S-methyltransferase | homocysteine zwitterion + 5-methyltetrahydropteroyltri-L-glutamate(4-) <=> tetrahydropteroyltri-L-glutamate(4-) + L-methionine zwitterion | intracellular | 2.1.1.14 | Mar181_1787 | -
L-Cysteine hydrogen-sulfide-lyase (deaminating; pyruvate-forming) | H2O + L-cysteine zwitterion <=> H(+) + NH4(+) + pyruvate + hydrogen sulfide | intracellular | 4.1.99.1, 4.4.1.1, 4.4.1.8 | Mar181_0745 | -
D-cysteine sulfide-lyase (deaminating; pyruvate-forming) | H2O + D-cysteine zwitterion <=> H(+) + NH4(+) + pyruvate + hydrogen sulfide | intracellular | 4.4.1.15 | MetaCyc_GI6N_1897_MONOMER | -
L-Cystine L-Cysteine-lyase (deaminating) | H2O + L-cystine zwitterion <=> NH4(+) + pyruvate + 3-disulfanyl-L-alanine zwitterion | intracellular | 4.4.1.1, 4.4.1.8 | Mar181_0745 | -
O-Succinyl-L-homoserine succinate-lyase (adding cysteine) | H(+) + succinate(2-) + L-cystathionine dizwitterion <=> L-cysteine zwitterion + O-succinyl-L-homoserinate(1-) | intracellular | 2.5.1.48, 4.2.99.9 | - | -
L-cysteate:2-oxoglutarate aminotransferase | 2-oxoglutarate + L-cysteate(1-) <=> 3-sulfonatopyruvate(2-) + L-glutamate | intracellular | 2.6.1.1 | MetaCyc_GI6N_310_MONOMER or MetaCyc_GI6N_922_MONOMER or MetaCyc_GI6N_1744_MONOMER or MetaCyc_GI6N_2858_MONOMER or MetaCyc_GI6N_3627_MONOMER | -